Propanoate metabolism in Prochlorococcus marinus (strain MIT 9312)
Subsystem of Path2Models BMID000000140305, a genome-scale metabolic model of Prochlorococcus marinus (strain MIT 9312). It holds 4 reactions and 6 genes.
The model assigns no subsystems; reactions are grouped by the KEGG pathway of their KEGG reaction, so a group may be only a fragment of its pathway. Arrows are two-way because the pipeline did not curate directions.

1. Acetyl-CoA:carbon-dioxide ligase (ADP-forming), EC 6.4.1.2
   H(+) + malonyl-CoA(5-) + ADP + phosphate <=> acetyl-CoA(4-) + ATP + bicarbonate  (intracellular)
   Genes: PMT9312_0027 or PMT9312_0062 or PMT9312_0534 or PMT9312_0792

2. (2S,3R)-3-Hydroxybutane-1,2,3-tricarboxylate hydro-lyase, EC 4.2.1.99
   (2S,3R)-3-hydroxybutane-1,2,3-tricarboxylate <=> (Z)-but-2-ene-1,2,3-tricarboxylate + H2O  (intracellular)
   Genes: PMT9312_1793

3. Propionyladenylate:CoA propionyltransferase, EC 6.2.1.1, 6.2.1.17
   H(+) + AMP + propionyl-CoA(4-) <=> CoA + propanoyl-AMP(1-)  (intracellular)
   Genes: PMT9312_0619

4. ATP:propanoate adenylyltransferase, EC 2.8.3.1, 6.2.1.1, 6.2.1.17
   H(+) + ATP + propionate <=> diphosphate(3-) + propanoyl-AMP(1-)  (intracellular)
   Genes: PMT9312_0619